Ochrobactrum_A_rhizosphaerae_MAG_02__testmultiplegenomes.RAST.fbamodel (TheMEMOLab/SalmonMicrobialGenomeAtlas_SMGA): Glycerophospholipid metabolism
Organism: an organism or community that the file does not name
5 reactions and 5 genes.
The model file names no subsystems; reactions are grouped by the subsystem or pathway that their identifiers have in BiGG, VMH, KEGG or MetaCyc, so a group may be only a fragment of its pathway.

- H2O + Glycerophosphocholine => H+ + Glycerol-3-phosphate + Choline in the cytosol_0. sn-Glycero-3-phosphocholine glycerophosphohydrolase (EC 3.1.4.2, 3.1.4.46), encoded by Ochrobactrum_A_rhizosphaerae_MAG_02__testmultiplegenomes.RAST.CDS.1230 or Ochrobactrum_A_rhizosphaerae_MAG_02__testmultiplegenomes.RAST.CDS.3323 or Ochrobactrum_A_rhizosphaerae_MAG_02__testmultiplegenomes.RAST.CDS.3372.
- NADP + Glycerol-3-phosphate <=> NADPH + H+ + Glycerone-phosphate in the cytosol_0. sn-Glycerol-3-phosphate:NADP+ 2-oxidoreductase (EC 1.1.1.94), encoded by Ochrobactrum_A_rhizosphaerae_MAG_02__testmultiplegenomes.RAST.CDS.465.
- NAD + Glycerol-3-phosphate <=> NADH + H+ + Glycerone-phosphate in the cytosol_0. sn-Glycerol-3-phosphate:NAD+ 2-oxidoreductase (EC 1.1.1.8, 1.1.1.94), encoded by Ochrobactrum_A_rhizosphaerae_MAG_02__testmultiplegenomes.RAST.CDS.465.
- FAD + H+ + Glycerol-3-phosphate <=> Glycerone-phosphate + FADH2 in the cytosol_0. sn-Glycerol-3-phosphate:(acceptor) 2-oxidoreductase (EC 1.1.5.3, 1.1.99.5), encoded by Ochrobactrum_A_rhizosphaerae_MAG_02__testmultiplegenomes.RAST.CDS.3655.
- H2O + Glycerophosphoethanolamine => H+ + Glycerol-3-phosphate + Aminoethanol in the cytosol_0. sn-Glycero-3-phosphoethanolamine glycerophosphohydrolase (EC 3.1.4.2, 3.1.4.46), encoded by Ochrobactrum_A_rhizosphaerae_MAG_02__testmultiplegenomes.RAST.CDS.3372 or Ochrobactrum_A_rhizosphaerae_MAG_02__testmultiplegenomes.RAST.CDS.3323 or Ochrobactrum_A_rhizosphaerae_MAG_02__testmultiplegenomes.RAST.CDS.1230.